One carbon pool by folate in Rubrivivax gelatinosus (strain NBRC 100245 / IL144)
Subsystem of Path2Models BMID000000141363, a genome-scale metabolic model of Rubrivivax gelatinosus (strain NBRC 100245 / IL144). It holds 24 reactions and 17 genes.
The model assigns no subsystems; reactions are grouped by the KEGG pathway of their KEGG reaction, so a group may be only a fragment of its pathway. Arrows are two-way because the pipeline did not curate directions.

reaction | equation | compartment | EC | gene rule | PMID
5,10-Methylenetetrahydrofolate:dUMP C-methyltransferase | (6R)-5,10-methylenetetrahydrofolate + dUMP <-> dTMP + dihydrofolate(2-) | intracellular | 2.1.1.45 | RGE_14480 or RGE_29970 | -
5,6,7,8-tetrahydrofolate:NAD+ oxidoreductase | H(+) + NADH(2-) + dihydrofolate(2-) <-> (6S)-5,6,7,8-tetrahydrofolate + NAD(+) | intracellular | 1.5.1.3 | RGE_14470 | -
dihydrofolate:NAD+ oxidoreductase | H(+) + NADH(2-) + folate <-> dihydrofolate(2-) + NAD(+) | intracellular | 1.5.1.3 | RGE_14470 | -
5,6,7,8-tetrahydrofolate:NADP+ oxidoreductase | H(+) + dihydrofolate(2-) + NADPH <-> NADP(+) + (6S)-5,6,7,8-tetrahydrofolate | intracellular | 1.5.1.3 | RGE_14470 | -
dihydrofolate:NADP+ oxidoreductase | H(+) + NADPH + folate <-> dihydrofolate(2-) + NADP(+) | intracellular | 1.5.1.3 | RGE_14470 | -
5-methyltetrahydrofolate:NADP+ oxidoreductase | H(+) + (6R)-5,10-methylenetetrahydrofolate + NADPH <-> 5-methyltetrahydrofolate(2-) + NADP(+) | intracellular | 1.5.1.20, 1.7.99.5 | RGE_04980 | -
5-Methyltetrahydrofolate:L-homocysteine S-methyltransferase | L-methionine zwitterion + (6S)-5,6,7,8-tetrahydrofolate <-> homocysteine zwitterion + 5-methyltetrahydrofolate(2-) | intracellular | 2.1.1.13, 2.1.1.14 | RGE_02080 or RGE_02540 or RGE_11490 | -
5-methyltetrahydrofolate:NAD+ oxidoreductase | H(+) + NADH(2-) + (6R)-5,10-methylenetetrahydrofolate <-> 5-methyltetrahydrofolate(2-) + NAD(+) | intracellular | 1.5.1.20 | RGE_04980 | -
5-methyltetrahydrofolate:ferredoxin oxidoreductase | 2 H(+) + 2 reduced ferredoxin + (6R)-5,10-methylenetetrahydrofolate <-> 2 oxidized ferredoxin + 5-methyltetrahydrofolate(2-) | intracellular | 1.5.7.1 | RGE_04980 | -
5,6,7,8-tetrahydrofolate:NAD+ oxidoreductase | 2 H(+) + 2 NADH(2-) + folate <-> (6S)-5,6,7,8-tetrahydrofolate + 2 NAD(+) | intracellular | 1.5.1.3 | RGE_14470 | -
5,10-methylenetetrahydrofolate:NAD+ oxidoreductase | (6R)-5,10-methylenetetrahydrofolate + NAD(+) <-> NADH(2-) + (6R)-5,10-methenyltetrahydrofolate | intracellular | 1.5.1.15, 1.5.1.5 | RGE_23620 | -
R04326 | H2O + N(1)-(5-phospho-D-ribosyl)glycinamide(1-) + (6R)-5,10-methenyltetrahydrofolate <-> 2 H(+) + N(2)-formyl-N(1)-(5-phospho-D-ribosyl)glycinamide(2-) + (6S)-5,6,7,8-tetrahydrofolate | intracellular | 2.1.2.2 | RGE_05030 or RGE_34200 | -
10-Formyltetrahydrofolate:5'-phosphoribosylglycinamide formyltransferase | H(+) + N(2)-formyl-N(1)-(5-phospho-D-ribosyl)glycinamide(2-) + (6S)-5,6,7,8-tetrahydrofolate <-> 10-formyltetrahydrofolate(2-) + N(1)-(5-phospho-D-ribosyl)glycinamide(1-) | intracellular | 2.1.2.2 | RGE_05030 or RGE_34200 or RGE_10210 or RGE_29000 | -
10-Formyltetrahydrofolate:5'-phosphoribosyl-5-amino-4-imidazolecarboxamide formyltransferase | 10-formyltetrahydrofolate(2-) + 5-amino-1-(5-phospho-D-ribosyl)imidazole-4-carboxamide(2-) <-> 5-formamido-1-(5-phospho-D-ribosyl)imidazole-4-carboxamide(2-) + (6S)-5,6,7,8-tetrahydrofolate | intracellular | 2.1.2.3 | RGE_10210 or RGE_05030 or RGE_29000 or RGE_34200 | -
5,10-Methylenetetrahydrofolate:glycine hydroxymethyltransferase | (6R)-5,10-methylenetetrahydrofolate + H2O + glycine <-> L-serine + (6S)-5,6,7,8-tetrahydrofolate | intracellular | 2.1.2.1 | RGE_02450 or RGE_38960 or RGE_15960 | -
S-aminomethyldihydrolipoylprotein:(6S)-tetrahydrofolate aminomethyltransferase (ammonia-forming) | NH4(+) + dihydrolipoylprotein + (6R)-5,10-methylenetetrahydrofolate <-> (6S)-5,6,7,8-tetrahydrofolate + S(8)-aminomethyldihydrolipoylprotein | intracellular | 2.1.2.10 | RGE_15960 or RGE_02450 or RGE_38960 | -
10-Formyltetrahydrofolate amidohydrolase | H2O + 10-formyltetrahydrofolate(2-) <-> H(+) + formate + (6S)-5,6,7,8-tetrahydrofolate | intracellular | 3.5.1.10 | RGE_01580 | -
Formate:tetrahydrofolate ligase (ADP-forming) | ATP + formate + (6S)-5,6,7,8-tetrahydrofolate <-> 10-formyltetrahydrofolate(2-) + ADP + phosphate | intracellular | 3.5.4.9, 6.3.4.3 | RGE_29000 or RGE_05030 or RGE_10210 or RGE_34200 | -
5,10-Methenyltetrahydrofolate 5-hydrolase (decyclizing) | H2O + (6R)-5,10-methenyltetrahydrofolate <-> H(+) + 10-formyltetrahydrofolate(2-) | intracellular | 3.5.4.9, 6.3.4.3 | RGE_23620 | -
10-Formyltetrahydrofolate:L-methionyl-tRNA N-formyltransferase | (6S)-5,6,7,8-tetrahydrofolate + N-formylmethionyl-tRNA(fMet) <-> 10-formyltetrahydrofolate(2-) + Met-tRNA(Met) | intracellular | 2.1.2.9 | RGE_04570 | -
5,6,7,8-tetrahydrofolate:NADP+ oxidoreductase | 2 H(+) + 2 NADPH + folate <-> 2 NADP(+) + (6S)-5,6,7,8-tetrahydrofolate | intracellular | 1.5.1.3 | RGE_14470 | -
5,10-methylenetetrahydrofolate:NADP+ oxidoreductase | (6R)-5,10-methylenetetrahydrofolate + NADP(+) <-> (6R)-5,10-methenyltetrahydrofolate + NADPH | intracellular | 1.5.1.5 | RGE_23620 | -
S-Aminomethyldihydrolipoylprotein:(6S)-tetrahydrofolate aminomethyltransferase (ammonia-forming) | H2O + (6R)-5,10-methenyltetrahydrofolate <-> H(+) + 5-Formyltetrahydrofolate | intracellular | 2.1.2.10 | RGE_15960 | -
5,10-Methylenetetrahydrofolate:D-alanine 2-hydroxymethyltransferase | D-alanine zwitterion + (6R)-5,10-methylenetetrahydrofolate + H2O <-> 2-methylserine zwitterion + (6S)-5,6,7,8-tetrahydrofolate | intracellular | 2.1.2.7 | RGE_02450 or RGE_15960 or RGE_38960 | -

Genes: RGE_05030, RGE_34200, RGE_10210, RGE_29000, RGE_14480, RGE_29970, RGE_02450, RGE_38960, RGE_15960, RGE_02080, RGE_02540, RGE_11490, RGE_01580, RGE_14470, RGE_04980, RGE_23620, RGE_04570